bin37.mdl (vicru93/Community-scale-metabolic-modelling-in-AD): Valine, leucine and isoleucine degradation
Organism: an organism or community that the file does not name
4 reactions and 10 genes.
The model file names no subsystems; reactions are grouped by the subsystem or pathway that their identifiers have in BiGG, VMH, KEGG or MetaCyc, so a group may be only a fragment of its pathway.

- 2-Oxoglutarate + L-Isoleucine <-> L-Glutamate + 3MOP in the cytosol. L-Isoleucine:2-oxoglutarate aminotransferase (EC 2.6.1.42), encoded by bin37.fa_assembly.RAST.CDS.882 and bin37.fa_assembly.RAST.CDS.882_mRNA.
- 2-Oxoglutarate + L-Valine <-> L-Glutamate + 3-Methyl-2-oxobutanoate in the cytosol. L-Valine:2-oxoglutarate aminotransferase (EC 2.6.1.6, 2.6.1.42), encoded by bin37.fa_assembly.RAST.CDS.882 and bin37.fa_assembly.RAST.CDS.882_mRNA.
- 2-Oxoglutarate + L-Leucine <-> L-Glutamate + 4MOP in the cytosol. L-Leucine:2-oxoglutarate aminotransferase (EC 2.6.1.67, 2.6.1.6, 2.6.1.42), encoded by bin37.fa_assembly.RAST.CDS.882 and bin37.fa_assembly.RAST.CDS.882_mRNA.
- CoA + 3MOP + 2 Oxidizedferredoxin -> CO2 + H+ + 2-Methylbutyryl-CoA + 2 Reducedferredoxin in the cytosol. (S)-3-methyl-2-oxopentanoate:ferredoxin oxidoreductase (decarboxylating; CoA-2-methylbutanoylating) (EC 1.2.7.7), encoded by bin37.fa_assembly.RAST.CDS.1987_mRNA and bin37.fa_assembly.RAST.CDS.1988_mRNA and bin37.fa_assembly.RAST.CDS.1985_mRNA and bin37.fa_assembly.RAST.CDS.1987 and bin37.fa_assembly.RAST.CDS.1988 and bin37.fa_assembly.RAST.CDS.1985 and bin37.fa_assembly.RAST.CDS.1986_mRNA and bin37.fa_assembly.RAST.CDS.1986.

Genes: bin37.fa_assembly.RAST.CDS.882, bin37.fa_assembly.RAST.CDS.882_mRNA, bin37.fa_assembly.RAST.CDS.1987_mRNA, bin37.fa_assembly.RAST.CDS.1988_mRNA, bin37.fa_assembly.RAST.CDS.1985_mRNA, bin37.fa_assembly.RAST.CDS.1987, bin37.fa_assembly.RAST.CDS.1988, bin37.fa_assembly.RAST.CDS.1985, bin37.fa_assembly.RAST.CDS.1986_mRNA, bin37.fa_assembly.RAST.CDS.1986